One subsystem of Achromobacter xylosoxidans GCA_001299195.1 (cristalzucsd/Achromobacter_xylosoxidans), a genome-scale metabolic model of Achromobacter xylosoxidans: 8 reactions and 18 genes.
The model file names no subsystems; reactions are grouped by the subsystem or pathway that their identifiers have in BiGG, VMH, KEGG or MetaCyc, so a group may be only a fragment of its pathway.

reaction | equation | compartment | EC | gene rule | PMID
Glycolaldehyde dehydrogenase | NAD+ + H2O + Glycolaldehyde => 2 H+ + Glycolate + NADH | cytoplasm | 1.2.1.21 | G_CUI99829__46__1 or G_CUJ07714__46__1 or G_CUJ07714__46__1 or G_CUJ07714__46__1 or G_CUJ20870__46__1 or G_CUI80035__46__1 or G_CUI60988__46__1 or G_CUI72109__46__1 | -
Formyltetrahydrofolate deformylase | 10-Formyltetrahydrofolate + H2O => H+ + 5,6,7,8-Tetrahydrofolate + Formate | cytoplasm | 3.5.1.10 | G_CUJ48164__46__1 | -
Glycine Cleavage System | NAD+ + 5,6,7,8-Tetrahydrofolate + Glycine => Ammonium + 5,10-Methylenetetrahydrofolate + NADH + CO2 | cytoplasm | 1.4.4.2, 1.8.1.4, 2.1.2.10 | (G_CUJ10886__46__1 and G_CUI83425__46__1 and G_CUI84195__46__1 and G_CUI47472__46__1 and G_CUJ36089__46__1) or (G_CUI95945__46__1 and G_CUI95906__46__1 and G_CUI95928__46__1) | -
5,10-methylenetetrahydrofolate reductase (NADH) | 2 H+ + 5,10-Methylenetetrahydrofolate + NADH => 5-Methyltetrahydrofolate + NAD+ | cytoplasm | 1.5.1.20 | G_CUI69146__46__1 | -
Methylenetetrahydrofolate dehydrogenase (NADP) | NADP+ + 5,10-Methylenetetrahydrofolate <=> 5,10-Methenyltetrahydrofolate + NADPH | cytoplasm | 1.5.1.5 | G_CUI84118__46__1 | -
Tetrahydrofolate aminomethyltransferase | H2O + 5,10-Methenyltetrahydrofolate => H+ + 5-Formyltetrahydrofolate | cytoplasm | 2.1.2.10 | G_CUI95945__46__1 | -
Aminomethyltransferase | H+ + 5-Formyltetrahydrofolate => H2O + 5,10-Methenyltetrahydrofolate | cytoplasm | 2.1.2.10 | G_CUI95945__46__1 or G_CUI69044__46__1 | -
Methenyltetrahydrofolate cyclohydrolase | H2O + 5,10-Methenyltetrahydrofolate <=> 10-Formyltetrahydrofolate + H+ | cytoplasm | 3.5.4.9, 1.5.1.15 | G_CUI84118__46__1 | -

Subsystem: Folate Metabolism